Cell Envelope Biosynthesis, Cellulose Metabolism in an organism or community that the file does not name
Subsystem of SRR9220605.asm1 (Gibbons-Lab/2021_microbiome_course_data), a genome-scale metabolic model of an organism or community that the file does not name. It holds 3 reactions and 5 genes.
The model file names no subsystems; reactions are grouped by the subsystem or pathway that their identifiers have in BiGG, VMH, KEGG or MetaCyc, so a group may be only a fragment of its pathway.

1. Cellulose synthase  UDP forming
   H2O [cytosol] + 4 UDPglucose [cytosol] -> Cellulose (n=4 repeating units) [periplasm] + 4 H+ [cytosol] + 4 UDP [cytosol]
   Genes: k141_357_11 and k141_357_8 and k141_357_9

2. Endo 1 4 D glucanase cellolose
   Cellulose (n=4 repeating units) + H2O -> 2 Cellobiose  (periplasm)
   Genes: k141_357_10

3. Beta glucosidase  periplasmic
   Cellobiose + H2O -> 2 D-Glucose  (periplasm)
   Genes: k141_53_330